A KEGG organism pathway
Organism: Deinococcus radiodurans (Prokaryotes > Bacteria > Deinococcota > Deinococcus) (part 5 of 7)
The steps and any description are KEGG's general ones. This genome's genes are matched to them by orthology.

Further reactions:
  2-Oxoglutarate <=> L-Glutamate. L-Glutamate + NADP+ + H2O <=> 2-Oxoglutarate + Ammonia + NADPH + H+ (R00248, EC 1.4.1.13, 1.4.1.3, 1.4.1.4). Catalysed by glutamate dehydrogenase (NAD(P)+): DR_0980; glutamate dehydrogenase (NADP+): DR_1718; glutamate synthase (NADPH) large chain: DR_0183; glutamate synthase (NADPH) small chain: gltD (DR_0182).
  D-Erythrose 4-phosphate + Glycerone phosphate <=> Sedoheptulose 1,7-bisphosphate. Sedoheptulose 1,7-bisphosphate <=> Glycerone phosphate + D-Erythrose 4-phosphate (R01829, EC 4.1.2.13). Catalysed by fructose-bisphosphate aldolase, class II: DR_1589.
  5'-Methylthioadenosine <=> 5-Methylthio-D-ribose. 5'-Methylthioadenosine + H2O <=> Adenine + 5-Methylthio-D-ribose (R01401, EC 3.2.2.9). Catalysed by adenosylhomocysteine nucleosidase: DR_1451.
  5'-Methylthioadenosine <=> S-Methyl-5-thio-D-ribose 1-phosphate. 5'-Methylthioadenosine + Orthophosphate <=> Adenine + S-Methyl-5-thio-D-ribose 1-phosphate (R01402, EC 2.4.2.28). Catalysed by purine-nucleoside/S-methyl-5'-thioadenosine phosphorylase / adenosine deaminase: DR_1966.
  Uroporphyrinogen III <=> Precorrin 2. 2 S-Adenosyl-L-methionine + Uroporphyrinogen III <=> 2 S-Adenosyl-L-homocysteine + Precorrin 2 (R03194, EC 2.1.1.107). Catalysed by uroporphyrinogen III methyltransferase / synthase: DR_A0011.
  Cobyrinate <=> Cob(II)yrinate a,c diamide. Cobyrinate + 2 L-Glutamine + 2 ATP + 2 H2O <=> Cob(II)yrinate a,c diamide + 2 L-Glutamate + 2 ADP + 2 Orthophosphate (R05815, EC 6.3.5.11). Catalysed by cobyrinic acid a,c-diamide synthase: DR_B0009.
  trans-Anhydromevalonate 5-phosphate <=> Isopentenyl phosphate. trans-Anhydromevalonate 5-phosphate <=> Isopentenyl phosphate + CO2 (R12895, EC 4.1.1.126). Catalysed by flavin prenyltransferase: DR_2603.
  5-Oxopentanoate <=> Glutarate. 5-Oxopentanoate + NAD+ + H2O <=> Glutarate + NADH + H+ (R02401, EC 1.2.1.20). Catalysed by succinate-semialdehyde dehydrogenase / glutarate-semialdehyde dehydrogenase: DR_A0003, DR_A0343.
  Glutaryl-CoA <=> Crotonoyl-CoA. Glutaryl-CoA + Electron-transferring flavoprotein <=> Crotonoyl-CoA + Reduced electron-transferring flavoprotein + CO2 (R02488, EC 1.3.8.6). Catalysed by glutaryl-CoA dehydrogenase: DR_0551, DR_A0337.
  (1R,6R)-6-Hydroxy-2-succinylcyclohexa-2,4-diene-1-carboxylate <=> 2-Succinylbenzoate. 2-Succinylbenzoate + H2O <=> (1R,6R)-6-Hydroxy-2-succinylcyclohexa-2,4-diene-1-carboxylate (R04031, EC 4.2.1.113). Catalysed by o-succinylbenzoate synthase: DR_0044.
  1,4-Dihydroxy-2-naphthoyl-CoA <=> 1,4-Dihydroxy-2-naphthoate. 1,4-Dihydroxy-2-naphthoyl-CoA + H2O <=> 1,4-Dihydroxy-2-naphthoate + CoA (R07262, EC 3.1.2.28). Catalysed by 1,4-dihydroxy-2-naphthoyl-CoA hydrolase: DR_2406.
  L-2-Aminoadipate <=> 2-Oxoadipate. L-2-Aminoadipate + 2-Oxoglutarate <=> 2-Oxoadipate + L-Glutamate (R01939, EC 2.6.1.39). Catalysed by 2-aminoadipate transaminase: DR_1588.
  Hydrogenobyrinate <=> Hydrogenobyrinate a,c diamide. Hydrogenobyrinate + 2 L-Glutamine + 2 ATP + 2 H2O <=> Hydrogenobyrinate a,c diamide + 2 Orthophosphate + 2 L-Glutamate + 2 ADP (R05224, EC 6.3.5.9). Catalysed by cobyrinic acid a,c-diamide synthase: DR_B0009.
  Uridine <=> alpha-D-Ribose 1-phosphate. Uridine + Orthophosphate <=> Uracil + alpha-D-Ribose 1-phosphate (R01876, EC 2.4.2.2). Catalysed by pyrimidine-nucleoside phosphorylase: DR_0443.
  1-Deoxy-D-xylulose 5-phosphate + Iminoglycine + Thiocarboxy-[sulfur-carrier protein] <=> 2-[(2R,5Z)-2-Carboxy-4-methylthiazol-5(2H)-ylidene]ethyl phosphate. 1-Deoxy-D-xylulose 5-phosphate + Iminoglycine + Thiocarboxy-[sulfur-carrier protein] <=> 2-[(2R,5Z)-2-Carboxy-4-methylthiazol-5(2H)-ylidene]ethyl phosphate + Sulfur-carrier protein + 2 H2O (R10247, EC 2.8.1.10). Catalysed by thiazole synthase: thiG (DR_A0172).
  Demethylmenaquinol <=> Menaquinol. Demethylmenaquinol + S-Adenosyl-L-methionine <=> Menaquinol + S-Adenosyl-L-homocysteine (R09736, EC 2.1.1.163). Catalysed by demethylmenaquinone methyltransferase / 2-methoxy-6-polyprenyl-1,4-benzoquinol methylase: DR_2405.
  4-Hydroxybenzoate + all-trans-Polyprenyl diphosphate <=> 4-Hydroxy-3-polyprenylbenzoate. all-trans-Polyprenyl diphosphate + 4-Hydroxybenzoate <=> 4-Hydroxy-3-polyprenylbenzoate + Diphosphate (R05000, EC 2.5.1.39). Catalysed by 4-hydroxybenzoate polyprenyltransferase: DR_0851.
  4-Hydroxy-3-polyprenylbenzoate <=> 2-Polyprenylphenol. 2-Polyprenylphenol + CO2 <=> 4-Hydroxy-3-polyprenylbenzoate (R04985, EC 4.1.1.98). Catalysed by 4-hydroxy-3-polyprenylbenzoate decarboxylase: DR_0332; flavin prenyltransferase: DR_2603.
  2-Methoxy-6-all-trans-polyprenyl-1,4-benzoquinol <=> 5-Methoxy-2-methyl-3-(all-trans-polyprenyl)benzene-1,4-diol. S-Adenosyl-L-methionine + 2-Methoxy-6-all-trans-polyprenyl-1,4-benzoquinol <=> S-Adenosyl-L-homocysteine + 5-Methoxy-2-methyl-3-(all-trans-polyprenyl)benzene-1,4-diol (R09737, EC 2.1.1.201). Catalysed by demethylmenaquinone methyltransferase / 2-methoxy-6-polyprenyl-1,4-benzoquinol methylase: DR_2405.
  meso-2,6-Diaminoheptanedioate <=> L-Lysine. meso-2,6-Diaminoheptanedioate <=> L-Lysine + CO2 (R00451, EC 4.1.1.20). Catalysed by diaminopimelate decarboxylase: DR_1758.
  N-Succinyl-2-L-amino-6-oxoheptanedioate <=> N-Succinyl-LL-2,6-diaminoheptanedioate. N-Succinyl-LL-2,6-diaminoheptanedioate + 2-Oxoglutarate <=> N-Succinyl-2-L-amino-6-oxoheptanedioate + L-Glutamate (R04475, EC 2.6.1.17). Catalysed by N-succinyldiaminopimelate aminotransferase: DR_0671.
  trans-Cinnamate <=> cis-3-(3-Carboxyethenyl)-3,5-cyclohexadiene-1,2-diol. trans-Cinnamate + Oxygen + NADH + H+ <=> cis-3-(3-Carboxyethenyl)-3,5-cyclohexadiene-1,2-diol + NAD+ (R06783, EC 1.14.12.19). Catalysed by 3-phenylpropionate/trans-cinnamate dioxygenase ferredoxin component: DR_1950.
  Oxaloacetate <=> L-Aspartate. L-Aspartate + 2-Oxoglutarate <=> Oxaloacetate + L-Glutamate (R00355, EC 2.6.1.1). Catalysed by aspartate aminotransferase: DR_0623.
  Anthraniloyl-CoA <=> 2-Methylquinolin-4-ol. Anthraniloyl-CoA + 2 Malonyl-CoA <=> 2-Methylquinolin-4-ol + 3 CO2 + 3 CoA (R12049, EC 2.3.1.-). Catalysed by acyl carrier protein: DR_1942.
  Indoleglycerol phosphate <=> Indole. Indoleglycerol phosphate <=> Indole + D-Glyceraldehyde 3-phosphate (R02340, EC 4.2.1.20). Catalysed by tryptophan synthase alpha chain: trpA; tryptophan synthase beta chain: DR_0941.
  Acetate <=> Acetyl-CoA. ATP + Acetate + CoA <=> AMP + Diphosphate + Acetyl-CoA (R00235, EC 6.2.1.1). Catalysed by acetyl-CoA synthetase: DR_0460, DR_2471.
  L-Gulonate <=> L-Gulono-1,4-lactone. L-Gulono-1,4-lactone + H2O <=> L-Gulonate (R02933, EC 3.1.1.17). Catalysed by gluconolactonase: DR_0277.
  Pyridoxine phosphate <=> Pyridoxal phosphate. Pyridoxine phosphate + Oxygen <=> Hydrogen peroxide + Pyridoxal phosphate (R00278, EC 1.4.3.5). Catalysed by pyridoxamine 5'-phosphate oxidase: DR_0495.
  Thiamine <=> Thiamin diphosphate. ATP + Thiamine <=> AMP + Thiamin diphosphate (R00619, EC 2.7.6.2). Catalysed by thiamine pyrophosphokinase: DR_0552.
  2-trans,6-trans-Farnesal <=> Farnesoic acid. 2-trans,6-trans-Farnesal + NAD+ + H2O <=> Farnesoic acid + NADH + H+ (R08146, EC 1.2.1.3). Catalysed by aldehyde dehydrogenase (NAD+): DR_A0126.
  L-Threonine <=> 2-Oxobutanoate. L-Threonine <=> 2-Oxobutanoate + Ammonia (R00996, EC 4.3.1.19). Catalysed by threonine dehydratase: DR_0567.
  Ammonia <=> L-Glutamine. ATP + L-Glutamate + Ammonia <=> ADP + Orthophosphate + L-Glutamine (R00253, EC 6.3.1.2). Catalysed by glutamine synthetase: DR_0451, DR_2033.
  (2R)-O-Phospho-3-sulfolactate <=> (2R)-3-Sulfolactate. (2R)-O-Phospho-3-sulfolactate + H2O <=> (2R)-3-Sulfolactate + Orthophosphate (R05789, EC 3.1.3.71). Catalysed by 2-phosphosulfolactate phosphatase: DR_1400.
  (2R)-3-Sulfolactate <=> 3-Sulfopyruvate. (2R)-3-Sulfolactate + NAD+ <=> 3-Sulfopyruvate + NADH + H+ (R07136, EC 1.1.1.37). Catalysed by malate dehydrogenase: DR_0325.
  L-Arginine <=> L-Ornithine + Urea. L-Arginine + H2O <=> L-Ornithine + Urea (R00551, EC 3.5.3.1). Catalysed by arginase: DR_0651.
  L-Tyrosine <=> 3-(4-Hydroxyphenyl)pyruvate. L-Tyrosine + 2-Oxoglutarate <=> 3-(4-Hydroxyphenyl)pyruvate + L-Glutamate (R00734, EC 2.6.1.1, 2.6.1.9). Catalysed by aspartate aminotransferase: DR_0623; histidinol-phosphate aminotransferase: DR_2461, DR_B0011.
  L-Serine <=> Pyruvate. L-Serine <=> Pyruvate + Ammonia (R00220, EC 4.3.1.17, 4.3.1.19). Catalysed by L-serine dehydratase: DR_0377, DR_0497; threonine dehydratase: DR_0567.
  3-Aminopropanal <=> beta-Alanine. 3-Aminopropanal + NAD+ + H2O <=> beta-Alanine + NADH + H+ (R00904, EC 1.2.1.3). Catalysed by aldehyde dehydrogenase (NAD+): DR_A0126.
  1D-myo-Inositol 3-phosphate <=> myo-Inositol. 1D-myo-Inositol 3-phosphate + H2O <=> myo-Inositol + Orthophosphate (R01187, EC 3.1.3.25). Catalysed by myo-inositol-1(or 4)-monophosphatase: DR_1703.
  D-Galactose <=> alpha-D-Galactose (R10619, EC 5.1.3.3). Catalysed by aldose 1-epimerase: DR_0747.
  2,5-Dioxopentanoate <=> 2-Oxoglutarate. 2,5-Dioxopentanoate + NADP+ + H2O <=> 2-Oxoglutarate + NADPH + H+ (R00264, EC 1.2.1.3). Catalysed by aldehyde dehydrogenase (NAD+): DR_A0126.
  (S)-1-Pyrroline-5-carboxylate <=> L-Proline. L-Proline + NAD+ <=> (S)-1-Pyrroline-5-carboxylate + NADH + H+ (R01248, EC 1.5.1.2). Catalysed by pyrroline-5-carboxylate reductase: DR_1522.
  delta-Carotene <=> alpha-Carotene (R06962, EC 5.5.1.19). Catalysed by lycopene beta-cyclase: DR_0801.
  3-(Methylthio)propanoyl-CoA <=> 3-(Methylthio)acryloyl-CoA. 3-(Methylthio)propanoyl-CoA + Acceptor <=> 3-(Methylthio)acryloyl-CoA + Reduced acceptor (R11130, EC 1.3.99.41). Catalysed by 3-(methylsulfanyl)propanoyl-CoA dehydrogenase: DR_2361.
  3-Phospho-D-glycerate <=> 3-Phosphonooxypyruvate. 3-Phospho-D-glycerate + NAD+ <=> 3-Phosphonooxypyruvate + NADH + H+ (R01513, EC 1.1.1.95). Catalysed by D-3-phosphoglycerate dehydrogenase / 2-oxoglutarate reductase: DR_1291.
  Chorismate <=> Prephenate (R01715, EC 5.4.99.5). Catalysed by 3-deoxy-7-phosphoheptulonate synthase / chorismate mutase: DR_1001.
  Prephenate <=> Phenylpyruvate. Prephenate <=> Phenylpyruvate + H2O + CO2 (R01373, EC 4.2.1.51). Catalysed by prephenate dehydratase: DR_1147.
  Phenylpyruvate <=> L-Phenylalanine. L-Phenylalanine + 2-Oxoglutarate <=> Phenylpyruvate + L-Glutamate (R00694, EC 2.6.1.1, 2.6.1.9). Catalysed by aspartate aminotransferase: DR_0623; histidinol-phosphate aminotransferase: DR_2461, DR_B0011.
  Prephenate <=> 3-(4-Hydroxyphenyl)pyruvate. Prephenate + NAD+ <=> 3-(4-Hydroxyphenyl)pyruvate + CO2 + NADH + H+ (R01728, EC 1.3.1.12). Catalysed by prephenate dehydrogenase: DR_1122.
  alpha-D-Glucose 6-phosphate <=> D-Glucose 1-phosphate. D-Glucose 1-phosphate <=> alpha-D-Glucose 6-phosphate (R00959, EC 5.4.2.2). Catalysed by phosphoglucomutase: pgm.
  L-Arogenate <=> L-Phenylalanine. L-Arogenate <=> L-Phenylalanine + H2O + CO2 (R00691, EC 4.2.1.51). Catalysed by prephenate dehydratase: DR_1147.
  O-Acetyl-L-serine + Hydrogen sulfide <=> L-Cysteine. O-Acetyl-L-serine + Hydrogen sulfide <=> L-Cysteine + Acetate (R00897, EC 2.5.1.47). Catalysed by cysteine synthase: DR_0789.
  UDP-N-acetyl-alpha-D-glucosamine <=> UDP-N-acetyl-D-mannosamine (R00420, EC 5.1.3.14). Catalysed by UDP-N-acetylglucosamine 2-epimerase (non-hydrolysing): DR_1561.
  Hexadecanoic acid <=> Palmitoyl-CoA. ATP + Hexadecanoic acid + CoA <=> AMP + Palmitoyl-CoA + Diphosphate (R01280, EC 6.2.1.3). Catalysed by long-chain-fatty-acid---CoA ligase: DR_1692, DR_A0309.
  Ubiquinone + NADH + H+ => Ubiquinol + NAD+. Ubiquinone + NADH + H+ + 4 H+ <=> Ubiquinol + NAD+ + 4 H+ (R11945, EC 7.1.1.2). Catalysed by NADH-quinone oxidoreductase subunit A: DR_1506; NADH-quinone oxidoreductase subunit B: DR_1505; NADH-quinone oxidoreductase subunit C: DR_1504; NADH-quinone oxidoreductase subunit D: DR_1503; NADH-quinone oxidoreductase subunit E: DR_1501; NADH-quinone oxidoreductase subunit F: DR_1500; NADH-quinone oxidoreductase subunit G: DR_1499; NADH-quinone oxidoreductase subunit H: DR_1498; NADH-quinone oxidoreductase subunit I: DR_1497; NADH-quinone oxidoreductase subunit J: DR_1496; NADH-quinone oxidoreductase subunit K: DR_1495; NADH-quinone oxidoreductase subunit L: DR_1494; NADH-quinone oxidoreductase subunit M: DR_1493; NADH-quinone oxidoreductase subunit N: DR_1492.
  D-Ribose 5-phosphate <=> 5-Phospho-alpha-D-ribose 1-diphosphate. ATP + D-Ribose 5-phosphate <=> AMP + 5-Phospho-alpha-D-ribose 1-diphosphate (R01049, EC 2.7.6.1). Catalysed by ribose-phosphate pyrophosphokinase: DR_1456.
  D-Ribose 5-phosphate + D-Glyceraldehyde 3-phosphate + L-Glutamine <=> Pyridoxal phosphate. D-Ribose 5-phosphate + D-Glyceraldehyde 3-phosphate + L-Glutamine <=> Pyridoxal phosphate + L-Glutamate + 3 H2O + Orthophosphate (R10089, EC 4.3.3.6). Catalysed by pyridoxal 5'-phosphate synthase pdxS subunit: DR_1367; pyridoxal 5'-phosphate synthase pdxT subunit: DR_1366.
  2-Oxoadipate <=> Glutaryl-CoA. 2-Oxoadipate + CoA + NAD+ <=> Glutaryl-CoA + CO2 + NADH + H+ (R01933, EC 1.2.1.-). Catalysed by dihydrolipoyl dehydrogenase: DR_2370, DR_2526; 2-oxoglutarate dehydrogenase E2 component (dihydrolipoamide succinyltransferase): DR_0083.
  Malonyl-[acyl-carrier protein] + Hexadecanoyl-[acp] <=> 3-Oxostearoyl-[acp]. Hexadecanoyl-[acp] + Malonyl-[acyl-carrier protein] <=> 3-Oxostearoyl-[acp] + Acyl-carrier protein + CO2 (R07762, EC 2.3.1.179). Catalysed by 3-oxoacyl-[acyl-carrier-protein] synthase II: DR_1941.
  3-Oxostearoyl-[acp] <=> (3R)-3-Hydroxyoctadecanoyl-[acyl-carrier protein]. 3-Oxostearoyl-[acp] + NADPH + H+ <=> (3R)-3-Hydroxyoctadecanoyl-[acyl-carrier protein] + NADP+ (R07763, EC 1.1.1.100). Catalysed by 3-oxoacyl-[acyl-carrier protein] reductase: DR_0822, DR_1943.
  (3R)-3-Hydroxyoctadecanoyl-[acyl-carrier protein] <=> (2E)-Octadecenoyl-[acp]. (3R)-3-Hydroxyoctadecanoyl-[acyl-carrier protein] <=> (2E)-Octadecenoyl-[acp] + H2O (R07764, EC 2.3.1.-, 4.2.1.-). Catalysed by 3-hydroxyacyl-[acyl-carrier-protein] dehydratase: fabZ.
  (2E)-Octadecenoyl-[acp] <=> Octadecanoyl-[acyl-carrier protein]. (2E)-Octadecenoyl-[acp] + NADH + H+ <=> Octadecanoyl-[acyl-carrier protein] + NAD+ (R07765, EC 1.3.1.9). Catalysed by enoyl-[acyl-carrier protein] reductase I: DR_1967.
  CoA <=> Acyl-carrier protein. CoA + Apo-[acyl-carrier protein] <=> Adenosine 3',5'-bisphosphate + Acyl-carrier protein (R01625, EC 2.7.8.7). Catalysed by holo-[acyl-carrier protein] synthase: acpS (DR_0247).
  Acetoacetyl-CoA <=> Acetoacetate. Succinyl-CoA + Acetoacetate <=> Succinate + Acetoacetyl-CoA (R00410, EC 2.8.3.5). Catalysed by 3-oxoacid CoA-transferase: DR_A0054; 3-oxoacid CoA-transferase subunit A: DR_A0068; 3-oxoacid CoA-transferase subunit B: DR_A0067.
  Acetoacetyl-CoA <=> (S)-3-Hydroxybutanoyl-CoA. (S)-3-Hydroxybutanoyl-CoA + NADP+ <=> Acetoacetyl-CoA + NADPH + H+ (R01976, EC 1.1.1.157). Catalysed by 3-hydroxybutyryl-CoA dehydrogenase: DR_1068, DR_A0143.
  3-Oxopropanoate <=> beta-Alanine. beta-Alanine + 2-Oxoglutarate <=> 3-Oxopropanoate + L-Glutamate (R00908, EC 2.6.1.19). Catalysed by 4-aminobutyrate aminotransferase: DR_A0029.
  Propanoyl-CoA <=> Propanoyl phosphate. Propanoyl-CoA + Orthophosphate <=> Propanoyl phosphate + CoA (R00921, EC 2.3.1.8). Catalysed by phosphate acetyltransferase: DR_0073.
  Propanoyl-CoA <=> 2-Methylacetoacetyl-CoA. Propanoyl-CoA + Acetyl-CoA <=> CoA + 2-Methylacetoacetyl-CoA (R00927, EC 2.3.1.16). Catalysed by acetyl-CoA acyltransferase: DR_2480.
  Propanoyl-CoA <=> Enzyme N6-(S-propyldihydrolipoyl)lysine. Propanoyl-CoA + Enzyme N6-(dihydrolipoyl)lysine <=> CoA + Enzyme N6-(S-propyldihydrolipoyl)lysine (R10998, EC 2.3.1.168). Catalysed by 2-oxoisovalerate dehydrogenase E2 component (dihydrolipoyl transacylase): DR_0032.
  L-Glutamate <=> L-Glutamine. L-Glutamine + H2O <=> L-Glutamate + Ammonia (R00256, EC 3.5.1.2, 6.3.5.5). Catalysed by carbamoyl-phosphate synthase large subunit: carB; carbamoyl-phosphate synthase small subunit: DR_0684; phosphoribosylformylglycinamidine synthase subunit PurQ / glutaminase: DR_0223.
  L-Glutamate <=> D-Glutamate (R00260, EC 5.1.1.3). Catalysed by glutamate racemase: DR_1586.
  2-Oxoglutarate <=> L-Glutamate. 2 L-Glutamate + NADP+ <=> L-Glutamine + 2-Oxoglutarate + NADPH + H+ (R00114, EC 1.4.1.13). Catalysed by glutamate synthase (NADPH) large chain: DR_0183; glutamate synthase (NADPH) small chain: gltD.
  L-Glutamate <=> (S)-1-Pyrroline-5-carboxylate. (S)-1-Pyrroline-5-carboxylate + NAD+ + 2 H2O <=> L-Glutamate + NADH + H+ (R00707, EC 1.2.1.88). Catalysed by 1-pyrroline-5-carboxylate dehydrogenase: DR_0813, DR_A0030.
  2-Oxoglutarate <=> L-Glutamate. L-Glutamate + NAD+ + H2O <=> 2-Oxoglutarate + Ammonia + NADH + H+ (R00243, EC 1.4.1.3). Catalysed by glutamate dehydrogenase (NAD(P)+): DR_0980.
  (4R)-4-Hydroxy-2-oxoglutarate <=> L-erythro-4-Hydroxyglutamate. L-erythro-4-Hydroxyglutamate + 2-Oxoglutarate <=> (4R)-4-Hydroxy-2-oxoglutarate + L-Glutamate (R05052, EC 2.6.1.1). Catalysed by aspartate aminotransferase: DR_0623.
  L-erythro-4-Hydroxyglutamate <=> L-1-Pyrroline-3-hydroxy-5-carboxylate. L-1-Pyrroline-3-hydroxy-5-carboxylate + NAD+ + 2 H2O <=> L-erythro-4-Hydroxyglutamate + NADH + H+ (R04444, EC 1.2.1.88). Catalysed by 1-pyrroline-5-carboxylate dehydrogenase: DR_0813, DR_A0030.
  L-erythro-4-Hydroxyglutamate <=> L-1-Pyrroline-3-hydroxy-5-carboxylate. L-1-Pyrroline-3-hydroxy-5-carboxylate + NADP+ + 2 H2O <=> L-erythro-4-Hydroxyglutamate + NADPH + H+ (R04445, EC 1.2.1.88). Catalysed by 1-pyrroline-5-carboxylate dehydrogenase: DR_0813, DR_A0030.
  L-erythro-4-Hydroxyglutamate <=> L-4-Hydroxyglutamate semialdehyde. L-erythro-4-Hydroxyglutamate + NADH + H+ <=> L-4-Hydroxyglutamate semialdehyde + NAD+ + H2O (R05051, EC 1.2.1.88). Catalysed by 1-pyrroline-5-carboxylate dehydrogenase: DR_0813, DR_A0030.
  Glyoxylate <=> Glycolate. Glycolate + Acceptor <=> Glyoxylate + Reduced acceptor (R00476, EC 1.1.99.14). Catalysed by glycolate dehydrogenase FAD-linked subunit: DR_1731; glycolate dehydrogenase iron-sulfur subunit: DR_1730.
  L-Serine + Glyoxylate <=> Glycine + Hydroxypyruvate. L-Serine + Pyruvate <=> Hydroxypyruvate + L-Alanine (R00585, EC 2.6.1.51). Catalysed by alanine-glyoxylate transaminase / serine-glyoxylate transaminase / serine-pyruvate transaminase: DR_1350.
  Pyridoxine <=> Pyridoxine phosphate. ATP + Pyridoxine <=> ADP + Pyridoxine phosphate (R01909, EC 2.7.1.35). Catalysed by pyridoxine kinase: DR_A0184.
  Glycine <=> L-2-Amino-3-oxobutanoic acid. Acetyl-CoA + Glycine <=> CoA + L-2-Amino-3-oxobutanoic acid (R00371, EC 2.3.1.29). Catalysed by glycine C-acetyltransferase: DR_2346.
  Glycine <=> L-Threonine. L-Threonine <=> Glycine + Acetaldehyde (R00751, EC 4.1.2.48). Catalysed by threonine aldolase: DR_1313.
  L-Threonine <=> L-2-Amino-3-oxobutanoic acid. L-Threonine + NAD+ <=> L-2-Amino-3-oxobutanoic acid + NADH + H+ (R01465, EC 1.1.1.103). Catalysed by threonine 3-dehydrogenase: tdh (DR_1662).
  Acetate <=> Acetyl adenylate. ATP + Acetate <=> Diphosphate + Acetyl adenylate (R00316, EC 6.2.1.1). Catalysed by acetyl-CoA synthetase: DR_0460, DR_2471.
  Acetyl adenylate <=> Acetyl-CoA. Acetyl adenylate + CoA <=> AMP + Acetyl-CoA (R00236, EC 6.2.1.1). Catalysed by acetyl-CoA synthetase: DR_0460, DR_2471.
  Acetaldehyde <=> Acetate. Acetaldehyde + NAD+ + H2O <=> Acetate + NADH + H+ (R00710, EC 1.2.1.3). Catalysed by aldehyde dehydrogenase (NAD+): DR_A0126.
  Acetaldehyde <=> Acetate. Acetaldehyde + NADP+ + H2O <=> Acetate + NADPH + H+ (R00711, EC 1.2.1.-). Catalysed by aldehyde dehydrogenase: DR_A0348.
  Pyruvate <=> (R)-Lactate. (R)-Lactate + 2 Ferricytochrome c <=> Pyruvate + 2 Ferrocytochrome c + 2 H+ (R00197, EC 1.1.2.4). Catalysed by D-lactate dehydrogenase (cytochrome): DR_1026.
  Acetyl phosphate <=> Acetate. Acetyl phosphate + H2O <=> Acetate + Orthophosphate (R00317, EC 3.6.1.7). Catalysed by acylphosphatase: DR_0929.
  Pyruvate <=> Acetyl-CoA. Pyruvate + CoA + NAD+ <=> Acetyl-CoA + CO2 + NADH + H+ (R00209, EC 1.2.1.104). Catalysed by pyruvate dehydrogenase E1 component: aceE (DR_0257); dihydrolipoyl dehydrogenase: DR_2370, DR_2526; pyruvate dehydrogenase E2 component (dihydrolipoyllysine-residue acetyltransferase): DR_0256.
  Pyruvate <=> (S)-Lactate. (S)-Lactate + NAD+ <=> Pyruvate + NADH + H+ (R00703, EC 1.1.1.27). Catalysed by L-lactate dehydrogenase: DR_2364.
  Pyruvate <=> L-Cysteine. L-Cysteine + H2O <=> Hydrogen sulfide + Pyruvate + Ammonia (R00782, EC 4.4.1.13). Catalysed by cysteine-S-conjugate beta-lyase: DR_1452.
  L-Cystine <=> Thiocysteine. L-Cystine + H2O <=> Pyruvate + Ammonia + Thiocysteine (R02408, EC 4.4.1.13). Catalysed by cysteine-S-conjugate beta-lyase: DR_1452.
  L-Cysteate <=> 3-Sulfopyruvate. L-Cysteate + 2-Oxoglutarate <=> 3-Sulfopyruvate + L-Glutamate (R02433, EC 2.6.1.1). Catalysed by aspartate aminotransferase: DR_0623.
  D-Alanine <=> D-Alanyl-D-alanine. ATP + 2 D-Alanine <=> ADP + Orthophosphate + D-Alanyl-D-alanine (R01150, EC 6.3.2.4). Catalysed by D-alanine-D-alanine ligase: ddl (DR_0362).
  Pyruvate <=> Mercaptopyruvate. Mercaptopyruvate + Thioredoxin <=> Hydrogen sulfide + Pyruvate + Thioredoxin disulfide (R03105, EC 2.8.1.2). Catalysed by thiosulfate/3-mercaptopyruvate sulfurtransferase: DR_0217, DR_2531.
  3-Sulfinylpyruvate <=> 3-Sulfino-L-alanine. 3-Sulfino-L-alanine + 2-Oxoglutarate <=> 3-Sulfinylpyruvate + L-Glutamate (R02619, EC 2.6.1.1). Catalysed by aspartate aminotransferase: DR_0623.
  L-Cysteine + [Enzyme]-cysteine <=> [Enzyme]-S-sulfanylcysteine. [Enzyme]-cysteine + L-Cysteine <=> [Enzyme]-S-sulfanylcysteine + L-Alanine (R07460, EC 2.8.1.7). Catalysed by cysteine desulfurase: DR_0215.
  Mercaptopyruvate <=> L-Cysteine. L-Cysteine + 2-Oxoglutarate <=> Mercaptopyruvate + Glutamate (R00896, EC 2.6.1.1). Catalysed by aspartate aminotransferase: DR_0623.
  Phosphoenolpyruvate <=> Pyruvate. Nucleoside triphosphate + Pyruvate <=> NDP + Phosphoenolpyruvate (R02320, EC 2.7.1.40). Catalysed by pyruvate kinase: DR_2635.
  2-Oxoglutarate <=> Succinyl-CoA. 2-Oxoglutarate + CoA + NAD+ <=> Succinyl-CoA + CO2 + NADH + H+ (R08549, EC 1.2.1.105). Catalysed by 2-oxoglutarate dehydrogenase E1 component: sucA; dihydrolipoyl dehydrogenase: DR_2370, DR_2526; 2-oxoglutarate dehydrogenase E2 component (dihydrolipoamide succinyltransferase): DR_0083.
  D-Glutamate <=> D-Glutamine. D-Glutamine + H2O <=> D-Glutamate + Ammonia (R01579, EC 3.5.1.2). Catalysed by phosphoribosylformylglycinamidine synthase subunit PurQ / glutaminase: DR_0223.
  Succinate semialdehyde <=> 2,4-Dihydroxyhept-2-enedioate. Succinate semialdehyde + Pyruvate <=> 2,4-Dihydroxyhept-2-enedioate (R01647, EC 4.1.2.52). Catalysed by 4-hydroxy-2-oxoheptanedioate aldolase: DR_A0291.
  2-Hydroxy-6-oxoocta-2,4,7-trienoate <=> 3-Vinylcatechol. 3-Vinylcatechol + Oxygen <=> 2-Hydroxy-6-oxoocta-2,4,7-trienoate (R05404, EC 1.13.11.2). Catalysed by catechol 2,3-dioxygenase: DR_1764.
  2-Methylpropanoyl-CoA <=> 2-Methylprop-2-enoyl-CoA. 2-Methylpropanoyl-CoA + Acceptor <=> 2-Methylprop-2-enoyl-CoA + Reduced acceptor (R02661, EC 1.3.8.7). Catalysed by acyl-CoA dehydrogenase: DR_1318, DR_A0196.
  (S)-3-Hydroxyisobutyrate <=> (S)-Methylmalonate semialdehyde. (S)-3-Hydroxyisobutyrate + NAD+ <=> (S)-Methylmalonate semialdehyde + NADH + H+ (R05066, EC 1.1.1.31). Catalysed by 3-hydroxyisobutyrate dehydrogenase: DR_0499.
  (S)-Methylmalonate semialdehyde <=> Methylmalonate. (S)-Methylmalonate semialdehyde + NAD+ + H2O <=> Methylmalonate + NADH + H+ (R03869, EC 1.2.1.3). Catalysed by aldehyde dehydrogenase (NAD+): DR_A0126.
  2-Methylpropanoyl-CoA <=> [Dihydrolipoyllysine-residue (2-methylpropanoyl)transferase] S-(2-methylpropanoyl)dihydrolipoyllysine. 2-Methylpropanoyl-CoA + Enzyme N6-(dihydrolipoyl)lysine <=> CoA + [Dihydrolipoyllysine-residue (2-methylpropanoyl)transferase] S-(2-methylpropanoyl)dihydrolipoyllysine (R02662, EC 2.3.1.168). Catalysed by 2-oxoisovalerate dehydrogenase E2 component (dihydrolipoyl transacylase): DR_0032.
  2-Phenylacetamide <=> Phenylacetic acid. 2-Phenylacetamide + H2O <=> Phenylacetic acid + Ammonia (R02540, EC 3.5.1.4). Catalysed by amidase: DR_0235, DR_1377, DR_1625.
  4-Hydroxyphenylacetate <=> 3,4-Dihydroxyphenylacetate. 4-Hydroxyphenylacetate + Oxygen + NADH + H+ <=> 3,4-Dihydroxyphenylacetate + NAD+ + H2O (R02698, EC 1.14.14.9). Catalysed by 4-hydroxyphenylacetate 3-monooxygenase: DR_A0223.
  Itaconate <=> Itaconyl-CoA. ATP + Itaconate + CoA <=> ADP + Orthophosphate + Itaconyl-CoA (R02404, EC 6.2.1.5). Catalysed by succinyl-CoA synthetase alpha subunit: DR_1248; succinyl-CoA synthetase beta subunit: sucC.
  GTP <=> Guanosine 3'-diphosphate 5'-triphosphate. ATP + GTP <=> AMP + Guanosine 3'-diphosphate 5'-triphosphate (R00429, EC 2.7.6.5). Catalysed by GTP diphosphokinase / guanosine-3',5'-bis(diphosphate) 3'-diphosphatase: DR_1838.
  Guanosine 3'-diphosphate 5'-triphosphate <=> Guanosine 3',5'-bis(diphosphate). Guanosine 3'-diphosphate 5'-triphosphate + H2O <=> Guanosine 3',5'-bis(diphosphate) + Orthophosphate (R03409, EC 3.6.1.11, 3.6.1.40). Catalysed by exopolyphosphatase / guanosine-5'-triphosphate,3'-diphosphate pyrophosphatase: DR_A0185.
  Guanosine 3',5'-bis(diphosphate) <=> GDP. Guanosine 3',5'-bis(diphosphate) + H2O <=> GDP + Diphosphate (R00336, EC 3.1.7.2). Catalysed by GTP diphosphokinase / guanosine-3',5'-bis(diphosphate) 3'-diphosphatase: DR_1838.
  GDP <=> GTP. GTP + Pyruvate <=> GDP + Phosphoenolpyruvate (R00430, EC 2.7.1.40). Catalysed by pyruvate kinase: DR_2635.
  Guanine <=> GMP. GMP + Diphosphate <=> Guanine + 5-Phospho-alpha-D-ribose 1-diphosphate (R01229, EC 2.4.2.22, 2.4.2.8). Catalysed by hypoxanthine phosphoribosyltransferase: DR_1376; xanthine phosphoribosyltransferase: DR_1617.
  Xanthine <=> Xanthosine 5'-phosphate. Xanthosine 5'-phosphate + Diphosphate <=> Xanthine + 5-Phospho-alpha-D-ribose 1-diphosphate (R02142, EC 2.4.2.22, 2.4.2.8). Catalysed by hypoxanthine phosphoribosyltransferase: DR_1376; xanthine phosphoribosyltransferase: DR_1617.
  Xanthosine 5'-phosphate <=> Xanthosine. Xanthosine 5'-phosphate + H2O <=> Xanthosine + Orthophosphate (R02719, EC 3.1.3.5). Catalysed by 5'-nucleotidase: DR_0505; 5'/3'-nucleotidase: surE; 5'-nucleotidase / UDP-sugar diphosphatase: DR_A0018.
  Xanthosine <=> Xanthine. Xanthosine + Orthophosphate <=> Xanthine + alpha-D-Ribose 1-phosphate (R02297, EC 2.4.2.1). Catalysed by purine-nucleoside phosphorylase: deoD.
  dGTP <=> dGMP. dGTP + H2O <=> dGMP + Diphosphate (R01855, EC 3.6.1.-). Catalysed by XTP/dITP diphosphohydrolase: DR_0179.
  dGTP <=> Deoxyguanosine. dGTP + H2O <=> Deoxyguanosine + Triphosphate (R01856, EC 3.1.5.1). Catalysed by dGTPase: DR_1006, DR_1808.
  Deoxyguanosine <=> dGMP. dGMP + H2O <=> Deoxyguanosine + Orthophosphate (R01968, EC 3.1.3.5). Catalysed by 5'-nucleotidase: DR_0505; 5'/3'-nucleotidase: surE; 5'-nucleotidase / UDP-sugar diphosphatase: DR_A0018.
  Deoxyguanosine <=> Guanine. Deoxyguanosine + Orthophosphate <=> Guanine + 2-Deoxy-D-ribose 1-phosphate (R01969, EC 2.4.2.1). Catalysed by purine-nucleoside phosphorylase: deoD.
  Dihydrofolate <=> Folate. Dihydrofolate + NAD+ <=> Folate + NADH + H+ (R02235, EC 1.5.1.3). Catalysed by dihydrofolate reductase: DR_2632.
  Folate <=> Tetrahydrofolate. Tetrahydrofolate + 2 NAD+ <=> Folate + 2 NADH + 2 H+ (R00937, EC 1.5.1.3). Catalysed by dihydrofolate reductase: DR_2632.
  Tetrahydrofolate <=> 10-Formyltetrahydrofolate. 10-Formyltetrahydrofolate + H2O <=> Formate + Tetrahydrofolate (R00944, EC 3.5.1.10). Catalysed by formyltetrahydrofolate deformylase: purU (DR_0584).
  Folinic acid <=> 5,10-Methenyltetrahydrofolate. ATP + Folinic acid + H+ <=> ADP + Orthophosphate + 5,10-Methenyltetrahydrofolate (R02301, EC 6.3.3.2). Catalysed by 5-formyltetrahydrofolate cyclo-ligase: DR_1815.
  Tetrahydrofolate <=> 10-Formyltetrahydrofolate. L-Methionyl-tRNA + 10-Formyltetrahydrofolate <=> Tetrahydrofolate + N-Formylmethionyl-tRNA (R03940, EC 2.1.2.9). Catalysed by methionyl-tRNA formyltransferase: DR_2435.

Name of this pathway: Metabolic pathways - Deinococcus radiodurans
KEGG pathway dra01100
